One subsystem of SRR9205976.asm1 (Gibbons-Lab/2021_microbiome_course_data), a genome-scale metabolic model of an organism or community that the file does not name: 16 reactions and 7 genes.
The model file names no subsystems; reactions are grouped by the subsystem or pathway that their identifiers have in BiGG, VMH, KEGG or MetaCyc, so a group may be only a fragment of its pathway.

1. Ampicilin  transport out via proton antiport TtgABC system  cytoplasmexternal
   Ampicillin [cytosol] + H+ [periplasm] → Ampicillin [extracellular space] + H+ [cytosol]
   Genes: k141_47_28 or (k141_25_71 and k141_44_45 and k141_60_119)

2. Ampicilin  transport out via proton antiport TtgABC system  periplasmexternal
   Ampicillin [periplasm] + H+ [periplasm] → Ampicillin [extracellular space] + H+ [cytosol]
   Genes: k141_47_28 or (k141_25_71 and k141_44_45 and k141_60_119)

3. Chloramphenicol extrusion
   Chloramphenicol [cytosol] + H+ [periplasm] → Chloramphenicol [extracellular space] + H+ [cytosol]
   Genes: k141_47_28 or (k141_25_71 and k141_44_45 and k141_60_119)

4. Chloramphenicol extrusion via ABC system
   ATP [cytosol] + Chloramphenicol [cytosol] + H2O [cytosol] → ADP [cytosol] + Chloramphenicol [extracellular space] + H+ [cytosol] + Phosphate [cytosol]
   Genes: k141_38_77

5. Formaldehyde extrusion pump
   Formaldehyde [cytosol] + H+ [periplasm] → Formaldehyde [extracellular space] + H+ [cytosol]
   Genes: k141_25_71 and k141_44_47

6. Formaldehyde extrusion  pp
   Formaldehyde [cytosol] + H+ [periplasm] → Formaldehyde [periplasm] + H+ [cytosol]
   Genes: k141_47_73

7. Indole transport out via proton antiport  cytosolexternal
   H+ [periplasm] + Indole [cytosol] → H+ [cytosol] + Indole [extracellular space]
   Genes: k141_47_28 or (k141_25_71 and k141_44_45 and k141_60_119)

8. Indole transport out via proton antiport  periplasmexternal
   H+ [periplasm] + Indole [periplasm] → H+ [cytosol] + Indole [extracellular space]
   Genes: k141_47_28 or (k141_25_71 and k141_44_45 and k141_60_119)

9. M xylene  transport out via proton antiport  cytosolexternal
   H+ [periplasm] + M-Xylene [cytosol] → H+ [cytosol] + M-Xylene [extracellular space]
   Genes: k141_47_28 or (k141_25_71 and k141_44_45 and k141_60_119)

10. M xylene transport out via proton antiport  periplasmexternal
   H+ [periplasm] + M-Xylene [periplasm] → H+ [cytosol] + M-Xylene [extracellular space]
   Genes: k141_47_28 or (k141_25_71 and k141_44_45 and k141_60_119)

11. Phenylethanol extrusiont via ABC system
   ATP [cytosol] + H2O [cytosol] + Phenylethyl alcohol [cytosol] → ADP [cytosol] + H+ [cytosol] + Phenylethyl alcohol [extracellular space] + Phosphate [cytosol]
   Genes: k141_38_77

12. P xylene  transport out via proton antiport  cytosolexternal
   H+ [periplasm] + P-methyltoluene [cytosol] → H+ [cytosol] + P-methyltoluene [extracellular space]
   Genes: k141_47_28 or (k141_25_71 and k141_44_45 and k141_60_119)

13. P xylene transport out via proton antiport  periplasmexternal
   H+ [periplasm] + P-methyltoluene [periplasm] → H+ [cytosol] + P-methyltoluene [extracellular space]
   Genes: k141_47_28 or (k141_25_71 and k141_44_45 and k141_60_119)

14. Toluene  transport out via proton antiport  cytosolexternal
   H+ [periplasm] + Toluene [cytosol] → H+ [cytosol] + Toluene [extracellular space]
   Genes: k141_47_28 or (k141_25_71 and k141_44_45 and k141_60_119)

15. Toluene transport out via proton antiport  periplasmexternal
   H+ [periplasm] + Toluene [periplasm] → H+ [cytosol] + Toluene [extracellular space]
   Genes: k141_47_28 or (k141_25_71 and k141_44_45 and k141_60_119)

16. Tetracycline transport via TtgABC  system
   H+ [periplasm] + Tetracycline [cytosol] → H+ [cytosol] + Tetracycline [extracellular space]
   Genes: k141_47_28 or (k141_25_71 and k141_44_45 and k141_60_119)

Genes: k141_47_28, k141_25_71, k141_44_45, k141_60_119, k141_38_77, k141_44_47, k141_47_73

Subsystem: Transport, solvent extrusion